Pathway: Biosynthesis of cofactors - Nitrospira sp. KM1
KEGG pathway nif01240
Organism: Nitrospira sp. KM1 (Prokaryotes > Bacteria > Nitrospirota > Nitrospira)
Genes are placed on KEGG's reference pathway by orthology. The organism may not use every step.
Only part of this genome's gene assignments is listed here.
Class: Pathway map

Pyrimidine ribonucleotide biosynthesis, UMP => UDP/UTP,CDP/CTP (module M00052, complete in this genome)
1) UMP <=> UDP. ATP + UMP <=> ADP + UDP (R00158, EC 2.7.4.22). Catalysed by uridylate kinase: pyrH (W02_08300).
2) UDP <=> UTP. ATP + UDP <=> ADP + UTP (R00156, EC 2.7.4.6). Catalysed by nucleoside-diphosphate kinase: ndk (W02_08010).
3) UTP => CTP. ATP + UTP + Ammonia <=> ADP + Orthophosphate + CTP (R00571, EC 6.3.4.2). Catalysed by CTP synthase: pyrG (W02_11870). Alternatively: ATP + UTP + L-Glutamine + H2O <=> ADP + Orthophosphate + CTP + L-Glutamate (R00573, EC 6.3.4.2). Catalysed by CTP synthase: pyrG.
4) CTP <=> CDP. ATP + CDP <=> ADP + CTP (R00570, EC 2.7.4.6). Catalysed by nucleoside-diphosphate kinase: ndk.

Coenzyme A biosynthesis, pantothenate => CoA (module M00120, complete in this genome)
1) Pantothenate => D-4'-Phosphopantothenate. ATP + Pantothenate <=> ADP + D-4'-Phosphopantothenate (R03018, EC 2.7.1.33). Catalysed by type III pantothenate kinase: coaX (W02_03110).
2) D-4'-Phosphopantothenate => (R)-4'-Phosphopantothenoyl-L-cysteine. CTP + D-4'-Phosphopantothenate + L-Cysteine <=> CMP + Diphosphate + (R)-4'-Phosphopantothenoyl-L-cysteine (R04231, EC 6.3.2.5). Catalysed by phosphopantothenoylcysteine decarboxylase / phosphopantothenate---cysteine ligase: coaBC (W02_06620).
3) (R)-4'-Phosphopantothenoyl-L-cysteine => Pantetheine 4'-phosphate. (R)-4'-Phosphopantothenoyl-L-cysteine <=> Pantetheine 4'-phosphate + CO2 (R03269, EC 4.1.1.36). Catalysed by phosphopantothenoylcysteine decarboxylase / phosphopantothenate---cysteine ligase: coaBC.
4) Pantetheine 4'-phosphate => Dephospho-CoA. ATP + Pantetheine 4'-phosphate <=> Diphosphate + Dephospho-CoA (R03035, EC 2.7.7.3). Catalysed by pantetheine-phosphate adenylyltransferase: coaD (W02_05790).
5) Dephospho-CoA => CoA. ATP + Dephospho-CoA <=> ADP + CoA (R00130, EC 2.7.1.24). Catalysed by dephospho-CoA kinase: coaE (W02_33840).

Thiamine biosynthesis, archaea, AIR (+ NAD+) => TMP/TPP (module M00896, complete in this genome)
1) Glycine + NAD+ => ADP-5-ethyl-4-methylthiazole-2-carboxylate. NAD+ + Glycine + Hydrogen sulfide <=> Nicotinamide + ADP-5-ethyl-4-methylthiazole-2-carboxylate + 3 H2O (R12026, EC 2.4.2.59). Catalysed by sulfide-dependent adenosine diphosphate thiazole synthase: W02_33410.
2) ADP-5-ethyl-4-methylthiazole-2-carboxylate => 2-(2-Carboxy-4-methylthiazol-5-yl)ethyl phosphate. Reaction R10711.
3) New starting compound: Aminoimidazole ribotide => 4-Amino-2-methyl-5-(phosphooxymethyl)pyrimidine. Aminoimidazole ribotide + S-Adenosyl-L-methionine <=> 4-Amino-2-methyl-5-(phosphooxymethyl)pyrimidine + 5'-Deoxyadenosine + L-Methionine + Formate + CO (R03472, EC 4.1.99.17). Catalysed by phosphomethylpyrimidine synthase: thiC (W02_33420).
4) 4-Amino-2-methyl-5-(phosphooxymethyl)pyrimidine => 4-Amino-5-hydroxymethyl-2-methylpyrimidine diphosphate. ATP + 4-Amino-2-methyl-5-(phosphooxymethyl)pyrimidine <=> ADP + 4-Amino-5-hydroxymethyl-2-methylpyrimidine diphosphate (R04509, EC 2.7.4.7). Catalysed by hydroxymethylpyrimidine/phosphomethylpyrimidine kinase: thiD (W02_34470).
5) 4-Amino-5-hydroxymethyl-2-methylpyrimidine diphosphate + 2-(2-Carboxy-4-methylthiazol-5-yl)ethyl phosphate => Thiamin monophosphate. 4-Amino-5-hydroxymethyl-2-methylpyrimidine diphosphate + 2-(2-Carboxy-4-methylthiazol-5-yl)ethyl phosphate <=> Thiamin monophosphate + Diphosphate + CO2 (R10712, EC 2.5.1.3). Catalysed by thiamine-phosphate pyrophosphorylase: thiE (W02_06560), thiE (W02_14190).
6) Thiamin monophosphate => Thiamin diphosphate. ATP + Thiamin monophosphate <=> ADP + Thiamin diphosphate (R00617, EC 2.7.4.16). Catalysed by thiamine-monophosphate kinase: thiL (W02_14010).

Adenine ribonucleotide biosynthesis, IMP => ADP,ATP (module M00049, complete in this genome)
1) IMP => N6-(1,2-Dicarboxyethyl)-AMP. GTP + IMP + L-Aspartate <=> GDP + Orthophosphate + N6-(1,2-Dicarboxyethyl)-AMP (R01135, EC 6.3.4.4). Catalysed by adenylosuccinate synthase: purA (W02_18000).
2) N6-(1,2-Dicarboxyethyl)-AMP => AMP. N6-(1,2-Dicarboxyethyl)-AMP <=> Fumarate + AMP (R01083, EC 4.3.2.2). Catalysed by adenylosuccinate lyase: purB (W02_39660).
3) AMP => ADP. ATP + AMP <=> 2 ADP (R00127, EC 2.7.4.3). Catalysed by adenylate kinase: adk (W02_38860).
4) ADP => ATP. ATP + NDP <=> ADP + Nucleoside triphosphate (R00331, EC 2.7.4.6). Catalysed by nucleoside-diphosphate kinase: ndk.

C1-unit interconversion, prokaryotes (module M00140, complete in this genome)
1) Tetrahydrofolate => 5,10-Methylenetetrahydrofolate. 5,10-Methylenetetrahydrofolate + Glycine + H2O <=> Tetrahydrofolate + L-Serine (R00945, EC 2.1.2.1). Catalysed by glycine hydroxymethyltransferase: glyA (W02_24450).
2) 5,10-Methylenetetrahydrofolate <=> 5,10-Methenyltetrahydrofolate. 5,10-Methylenetetrahydrofolate + NADP+ <=> 5,10-Methenyltetrahydrofolate + NADPH (R01220, EC 1.5.1.5). Catalysed by methylenetetrahydrofolate dehydrogenase (NADP+) / methenyltetrahydrofolate cyclohydrolase: folD (W02_30130).
3) 5,10-Methenyltetrahydrofolate <=> 10-Formyltetrahydrofolate. 5,10-Methenyltetrahydrofolate + H2O <=> 10-Formyltetrahydrofolate + H+ (R01655, EC 3.5.4.9). Catalysed by methylenetetrahydrofolate dehydrogenase (NADP+) / methenyltetrahydrofolate cyclohydrolase: folD.
4) 10-Formyltetrahydrofolate => Tetrahydrofolate. Tetrahydrofolate + Formate + ATP <=> ADP + Orthophosphate + 10-Formyltetrahydrofolate (R00943, EC 6.3.4.3). Catalysed by formate--tetrahydrofolate ligase: W02_18590.

Riboflavin biosynthesis, plants and bacteria, GTP => riboflavin/FMN/FAD (module M00125, partly present)
1) GTP => 2,5-Diamino-6-(5-phospho-D-ribosylamino)pyrimidin-4(3H)-one. GTP + 4 H2O <=> Formate + 2,5-Diamino-6-(5-phospho-D-ribosylamino)pyrimidin-4(3H)-one + 2 Orthophosphate (R00425, EC 3.5.4.25). Catalysed by 3,4-dihydroxy 2-butanone 4-phosphate synthase / GTP cyclohydrolase II: ribBA (W02_39630).
2) 2,5-Diamino-6-(5-phospho-D-ribosylamino)pyrimidin-4(3H)-one => 5-Amino-6-(5'-phosphoribosylamino)uracil. 2,5-Diamino-6-(5-phospho-D-ribosylamino)pyrimidin-4(3H)-one + H2O <=> 5-Amino-6-(5'-phosphoribosylamino)uracil + Ammonia (R03459, EC 3.5.4.26). Catalysed by diaminohydroxyphosphoribosylaminopyrimidine deaminase / 5-amino-6-(5-phosphoribosylamino)uracil reductase: ribD (W02_11330).
3) 5-Amino-6-(5'-phosphoribosylamino)uracil => 5-Amino-6-(5'-phospho-D-ribitylamino)uracil. 5-Amino-6-(5'-phospho-D-ribitylamino)uracil + NADP+ <=> 5-Amino-6-(5'-phosphoribosylamino)uracil + NADPH + H+ (R03458, EC 1.1.1.193). Catalysed by diaminohydroxyphosphoribosylaminopyrimidine deaminase / 5-amino-6-(5-phosphoribosylamino)uracil reductase: ribD.
4) 5-Amino-6-(5'-phospho-D-ribitylamino)uracil => 5-Amino-6-(1-D-ribitylamino)uracil. Reaction R07280.
5) New starting compound: D-Ribulose 5-phosphate => L-3,4-Dihydroxybutan-2-one 4-phosphate. D-Ribulose 5-phosphate <=> L-3,4-Dihydroxybutan-2-one 4-phosphate + Formate (R07281, EC 4.1.99.12). Catalysed by 3,4-dihydroxy 2-butanone 4-phosphate synthase / GTP cyclohydrolase II: ribBA.
6) 5-Amino-6-(1-D-ribitylamino)uracil + L-3,4-Dihydroxybutan-2-one 4-phosphate => 6,7-Dimethyl-8-(D-ribityl)lumazine. 5-Amino-6-(1-D-ribitylamino)uracil + L-3,4-Dihydroxybutan-2-one 4-phosphate <=> 6,7-Dimethyl-8-(D-ribityl)lumazine + 2 H2O + Orthophosphate (R04457, EC 2.5.1.78). Catalysed by 6,7-dimethyl-8-ribityllumazine synthase: ribE (W02_39640).
7) 6,7-Dimethyl-8-(D-ribityl)lumazine => Riboflavin. 2 6,7-Dimethyl-8-(D-ribityl)lumazine <=> Riboflavin + 5-Amino-6-(1-D-ribitylamino)uracil (R00066, EC 2.5.1.9). Catalysed by riboflavin synthase: ribE (W02_11290).
8) Riboflavin => FMN. ATP + Riboflavin <=> ADP + FMN (R00549, EC 2.7.1.26). Catalysed by riboflavin kinase / FMN adenylyltransferase: ribF (W02_08100).
9) FMN => FAD. ATP + FMN <=> Diphosphate + FAD (R00161, EC 2.7.7.2). Catalysed by riboflavin kinase / FMN adenylyltransferase: ribF.

Cobalamin biosynthesis, cobyrinate a,c-diamide => cobalamin (module M00122, partly present)
1) Cob(II)yrinate a,c diamide => Adenosyl cobyrinate a,c diamide. 2 ATP + 2 Cob(II)yrinate a,c diamide + [Reduced NADPH---hemoprotein reductase] <=> 2 Triphosphate + 2 Adenosyl cobyrinate a,c diamide + [Oxidized NADPH---hemoprotein reductase] (R12184, EC 2.5.1.17). Catalysed by cob(I)alamin adenosyltransferase: yvqK (W02_07870).
2) Adenosyl cobyrinate a,c diamide => Adenosyl cobyrinate hexaamide. Adenosyl cobyrinate a,c diamide + 4 L-Glutamine + 4 ATP + 4 H2O <=> Adenosyl cobyrinate hexaamide + 4 L-Glutamate + 4 Orthophosphate + 4 ADP (R05225, EC 6.3.5.10). Catalysed by adenosylcobyric acid synthase: cobQ (W02_07860).
3) Adenosyl cobyrinate hexaamide => Adenosyl cobinamide. ATP + Adenosyl cobyrinate hexaamide + (R)-1-Aminopropan-2-ol <=> ADP + Orthophosphate + Adenosyl cobinamide (R07302, EC 6.3.1.10). Catalysed by adenosylcobinamide-phosphate synthase: cobD (W02_07820).
4) Adenosyl cobinamide => Adenosyl cobinamide phosphate. Adenosyl cobinamide + ATP <=> Adenosyl cobinamide phosphate + ADP (R05221, EC 2.7.1.156). Catalysed by adenosylcobinamide kinase / adenosylcobinamide-phosphate guanylyltransferase: cobU (W02_07850). Alternatively: Adenosyl cobinamide + GTP <=> Adenosyl cobinamide phosphate + GDP (R06558, EC 2.7.1.156). Catalysed by adenosylcobinamide kinase / adenosylcobinamide-phosphate guanylyltransferase: cobU.
Alternative to steps 3-4: Adenosyl cobyrinate hexaamide => Adenosyl cobinamide phosphate. Adenosyl cobyrinate hexaamide + D-1-Aminopropan-2-ol O-phosphate + ATP <=> Adenosyl cobinamide phosphate + ADP + Orthophosphate (R06529, EC 6.3.1.10). Catalysed by adenosylcobinamide-phosphate synthase: cobD.
5) Adenosyl cobinamide phosphate => Adenosine-GDP-cobinamide. Adenosyl cobinamide phosphate + GTP <=> Adenosine-GDP-cobinamide + Diphosphate (R05222, EC 2.7.7.62). Catalysed by adenosylcobinamide kinase / adenosylcobinamide-phosphate guanylyltransferase: cobU.
6) New starting compound: Dimethylbenzimidazole => N1-(5-Phospho-alpha-D-ribosyl)-5,6-dimethylbenzimidazole. Nicotinate D-ribonucleotide + Dimethylbenzimidazole <=> Nicotinate + N1-(5-Phospho-alpha-D-ribosyl)-5,6-dimethylbenzimidazole + H+ (R04148, EC 2.4.2.21). Catalysed by nicotinate-nucleotide--dimethylbenzimidazole phosphoribosyltransferase: cobT (W02_07840).
7) N1-(5-Phospho-alpha-D-ribosyl)-5,6-dimethylbenzimidazole => alpha-Ribazole. Reaction R04594.
8) Adenosine-GDP-cobinamide + alpha-Ribazole => Cobamide coenzyme. Reaction R05223.

Pimeloyl-ACP biosynthesis, BioC-BioH pathway, malonyl-ACP => pimeloyl-ACP (module M00572, partly present)
1) Malonyl-[acyl-carrier protein] => Malonyl-[acp] methyl ester. Reaction R09543.
2) Malonyl-[acp] methyl ester => 3-Ketoglutaryl-[acp] methyl ester. Malonyl-[acp] methyl ester + Malonyl-[acyl-carrier protein] <=> 3-Ketoglutaryl-[acp] methyl ester + CO2 + Acyl-carrier protein (R10115, EC 2.3.1.179, 2.3.1.41). Catalysed by 3-oxoacyl-[acyl-carrier-protein] synthase I: fabF (W02_28590); 3-oxoacyl-[acyl-carrier-protein] synthase II: fabF (W02_07660), fabF (W02_30070).
3) 3-Ketoglutaryl-[acp] methyl ester => 3-Hydroxyglutaryl-[acp] methyl ester. 3-Ketoglutaryl-[acp] methyl ester + NADPH + H+ <=> 3-Hydroxyglutaryl-[acp] methyl ester + NADP+ (R10116, EC 1.1.1.100). Catalysed by 3-oxoacyl-[acyl-carrier protein] reductase: fabG (W02_18300), W02_24190, fabG (W02_28620), fabG (W02_30050), W02_36120.
4) 3-Hydroxyglutaryl-[acp] methyl ester => Enoylglutaryl-[acp] methyl ester. 3-Hydroxyglutaryl-[acp] methyl ester <=> Enoylglutaryl-[acp] methyl ester + H2O (R10117, EC 4.2.1.59). Catalysed by 3-hydroxyacyl-[acyl-carrier-protein] dehydratase: fabZ (W02_13950).
5) Enoylglutaryl-[acp] methyl ester => Glutaryl-[acp] methyl ester. Enoylglutaryl-[acp] methyl ester + NADPH + H+ <=> Glutaryl-[acp] methyl ester + NADP+ (R10118, EC 1.3.1.10). Catalysed by enoyl-[acyl-carrier protein] reductase I: fabI (W02_25810).
6) Glutaryl-[acp] methyl ester => 3-Ketopimeloyl-[acp] methyl ester. Glutaryl-[acp] methyl ester + Malonyl-[acyl-carrier protein] <=> 3-Ketopimeloyl-[acp] methyl ester + CO2 + Acyl-carrier protein (R10119, EC 2.3.1.179, 2.3.1.41). Catalysed by 3-oxoacyl-[acyl-carrier-protein] synthase I: fabF; 3-oxoacyl-[acyl-carrier-protein] synthase II: fabF.
7) 3-Ketopimeloyl-[acp] methyl ester => 3-Hydroxypimeloyl-[acp] methyl ester. 3-Ketopimeloyl-[acp] methyl ester + NADPH + H+ <=> 3-Hydroxypimeloyl-[acp] methyl ester + NADP+ (R10120, EC 1.1.1.100). Catalysed by 3-oxoacyl-[acyl-carrier protein] reductase: fabG, W02_24190, W02_36120.
8) 3-Hydroxypimeloyl-[acp] methyl ester => Enoylpimeloyl-[acp] methyl ester. 3-Hydroxypimeloyl-[acp] methyl ester <=> Enoylpimeloyl-[acp] methyl ester + H2O (R10121, EC 4.2.1.59). Catalysed by 3-hydroxyacyl-[acyl-carrier-protein] dehydratase: fabZ.
9) Enoylpimeloyl-[acp] methyl ester => Pimeloyl-[acyl-carrier protein] methyl ester. Enoylpimeloyl-[acp] methyl ester + NADPH + H+ <=> Pimeloyl-[acyl-carrier protein] methyl ester + NADP+ (R10122, EC 1.3.1.10). Catalysed by enoyl-[acyl-carrier protein] reductase I: fabI.
10) Pimeloyl-[acyl-carrier protein] methyl ester => Pimeloyl-[acyl-carrier protein]. Reaction R09725.

Heme biosynthesis, plants and bacteria, glutamate => heme (module M00121, partly present)
1) L-Glutamate => L-Glutamyl-tRNA(Glu). tRNA(Glu) + L-Glutamate + ATP <=> L-Glutamyl-tRNA(Glu) + Diphosphate + AMP (R05578, EC 6.1.1.17). Catalysed by glutamyl-tRNA synthetase: gltX (W02_20030).
2) L-Glutamyl-tRNA(Glu) => (S)-4-Amino-5-oxopentanoate. L-Glutamyl-tRNA(Glu) + NADPH + H+ <=> (S)-4-Amino-5-oxopentanoate + tRNA(Glu) + NADP+ (R04109, EC 1.2.1.70). Catalysed by glutamyl-tRNA reductase: hemA (W02_08160).
3) (S)-4-Amino-5-oxopentanoate => 5-Aminolevulinate. 5-Aminolevulinate <=> (S)-4-Amino-5-oxopentanoate (R02272, EC 5.4.3.8). Catalysed by glutamate-1-semialdehyde 2,1-aminomutase: hemL (W02_22790).
4) 5-Aminolevulinate => Porphobilinogen. 2 5-Aminolevulinate <=> Porphobilinogen + 2 H2O (R00036, EC 4.2.1.24). Catalysed by porphobilinogen synthase: hemB (W02_08110).
5) Porphobilinogen => Hydroxymethylbilane. 4 Porphobilinogen + H2O <=> Hydroxymethylbilane + 4 Ammonia (R00084, EC 2.5.1.61). Catalysed by hydroxymethylbilane synthase: hemC (W02_08140).
6) Hydroxymethylbilane => Uroporphyrinogen III. Hydroxymethylbilane <=> Uroporphyrinogen III + H2O (R03165, EC 4.2.1.75). Catalysed by uroporphyrinogen III methyltransferase / synthase: hemD (W02_08130).
7) Uroporphyrinogen III => Coproporphyrinogen III. Uroporphyrinogen III <=> Coproporphyrinogen III + 4 CO2 (R03197, EC 4.1.1.37). Catalysed by uroporphyrinogen decarboxylase: hemE (W02_34640).
8) Coproporphyrinogen III => Protoporphyrinogen IX. Reaction R03220 or R06895.
9) Protoporphyrinogen IX => Protoporphyrin. Reaction R03222 or R09489 or R12605.
10) Protoporphyrin => Heme. Reaction R00310.

Thiamine biosynthesis, prokaryotes, AIR (+ DXP/tyrosine) => TMP/TPP (module M00127, partly present)
1) Sulfur-carrier protein => Adenylyl-[sulfur-carrier protein]. Reaction R07459.
2) Adenylyl-[sulfur-carrier protein] => Thiocarboxy-[sulfur-carrier protein]. [Enzyme]-S-sulfanylcysteine + Adenylyl-[sulfur-carrier protein] + Reduced acceptor <=> AMP + Thiocarboxy-[sulfur-carrier protein] + [Enzyme]-cysteine + Acceptor (R07461, EC 2.8.1.4). Catalysed by tRNA uracil 4-sulfurtransferase: thiI (W02_33820).
3) New starting compound: L-Tyrosine => Iminoglycine. Reaction R10246.
4) 1-Deoxy-D-xylulose 5-phosphate + Iminoglycine + Thiocarboxy-[sulfur-carrier protein] => 2-[(2R,5Z)-2-Carboxy-4-methylthiazol-5(2H)-ylidene]ethyl phosphate. 1-Deoxy-D-xylulose 5-phosphate + Iminoglycine + Thiocarboxy-[sulfur-carrier protein] <=> 2-[(2R,5Z)-2-Carboxy-4-methylthiazol-5(2H)-ylidene]ethyl phosphate + Sulfur-carrier protein + 2 H2O (R10247, EC 2.8.1.10). Catalysed by thiazole synthase: thiG (W02_14200).
5) 2-[(2R,5Z)-2-Carboxy-4-methylthiazol-5(2H)-ylidene]ethyl phosphate => 2-(2-Carboxy-4-methylthiazol-5-yl)ethyl phosphate. Reaction R09977.
6) New starting compound: Aminoimidazole ribotide => 4-Amino-2-methyl-5-(phosphooxymethyl)pyrimidine. Reaction R03472 (thiC), as in step 3 of module M00896.
7) 4-Amino-2-methyl-5-(phosphooxymethyl)pyrimidine => 4-Amino-5-hydroxymethyl-2-methylpyrimidine diphosphate. Reaction R04509 (thiD), as in step 4 of module M00896.
8) 4-Amino-5-hydroxymethyl-2-methylpyrimidine diphosphate + 2-(2-Carboxy-4-methylthiazol-5-yl)ethyl phosphate => Thiamin monophosphate. Reaction R10712 (thiE), as in step 5 of module M00896.
9) Thiamin monophosphate => Thiamin diphosphate. Reaction R00617 (thiL), as in step 6 of module M00896.

De novo pyrimidine biosynthesis, glutamine (+ PRPP) => UMP (module M00051, partly present)
1) L-Glutamine => Carbamoyl phosphate. 2 ATP + L-Glutamine + HCO3- + H2O <=> 2 ADP + Orthophosphate + L-Glutamate + Carbamoyl phosphate (R00575, EC 6.3.5.5). Catalysed by carbamoyl-phosphate synthase large subunit: carB (W02_11970); carbamoyl-phosphate synthase small subunit: carA (W02_12000).
2) Carbamoyl phosphate => N-Carbamoyl-L-aspartate. Carbamoyl phosphate + L-Aspartate <=> Orthophosphate + N-Carbamoyl-L-aspartate (R01397, EC 2.1.3.2). Catalysed by aspartate carbamoyltransferase catalytic subunit: pyrB (W02_12030).
3) N-Carbamoyl-L-aspartate => (S)-Dihydroorotate. (S)-Dihydroorotate + H2O <=> N-Carbamoyl-L-aspartate (R01993, EC 3.5.2.3). Catalysed by dihydroorotase: pyrC (W02_12020).
4) (S)-Dihydroorotate => Orotate. (S)-Dihydroorotate + Fumarate <=> Orotate + Succinate (R01867, EC 1.3.98.1). Catalysed by dihydroorotate dehydrogenase (fumarate): pyrD (W02_33580).
5) Orotate + 5-Phospho-alpha-D-ribose 1-diphosphate => Orotidine 5'-phosphate. Orotidine 5'-phosphate + Diphosphate <=> Orotate + 5-Phospho-alpha-D-ribose 1-diphosphate (R01870, EC 2.4.2.10). Catalysed by orotate phosphoribosyltransferase: pyrE (W02_16560).
6) Orotidine 5'-phosphate => UMP. Orotidine 5'-phosphate <=> UMP + CO2 (R00965, EC 4.1.1.23). Catalysed by orotidine-5'-phosphate decarboxylase: pyrF (W02_22480).

NAD biosynthesis, aspartate => quinolinate => NAD (module M00115, partly present)
1) L-Aspartate => Iminoaspartate. L-Aspartate + Oxygen <=> Iminoaspartate + Hydrogen peroxide (R00481, EC 1.4.3.16). Catalysed by L-aspartate oxidase: nadB (W02_18830).
2) Iminoaspartate => Quinolinate. Quinolinate + 2 H2O + Orthophosphate <=> Iminoaspartate + Glycerone phosphate (R04292, EC 2.5.1.72). Catalysed by quinolinate synthase: nadA (W02_33430).
3) Quinolinate => Nicotinate D-ribonucleotide. Nicotinate D-ribonucleotide + Diphosphate + CO2 <=> Quinolinate + 5-Phospho-alpha-D-ribose 1-diphosphate (R03348, EC 2.4.2.19). Catalysed by nicotinate-nucleotide pyrophosphorylase (carboxylating): nadC (W02_03130).
4) Nicotinate D-ribonucleotide => Deamino-NAD+. Reaction R03005.
5) Deamino-NAD+ => NAD+. ATP + Deamino-NAD+ + L-Glutamine + H2O <=> AMP + Diphosphate + NAD+ + L-Glutamate (R00257, EC 6.3.5.1). Catalysed by NAD+ synthase (glutamine-hydrolysing): nadE (W02_39260).

Pantothenate biosynthesis, valine/L-aspartate => pantothenate (module M00119, partly present)
1) L-Valine <=> 3-Methyl-2-oxobutanoic acid. L-Valine + 2-Oxoglutarate <=> 3-Methyl-2-oxobutanoic acid + L-Glutamate (R01214, EC 2.6.1.42). Catalysed by branched-chain amino acid aminotransferase: ilvE (W02_18810), ilvE (W02_33700).
2) 3-Methyl-2-oxobutanoic acid => 2-Dehydropantoate. 5,10-Methylenetetrahydrofolate + 3-Methyl-2-oxobutanoic acid + H2O <=> Tetrahydrofolate + 2-Dehydropantoate (R01226, EC 2.1.2.11). Catalysed by 3-methyl-2-oxobutanoate hydroxymethyltransferase: panB (W02_30150).
3) 2-Dehydropantoate => (R)-Pantoate. Reaction R02472.
4) New starting compound: L-Aspartate => beta-Alanine. L-Aspartate <=> beta-Alanine + CO2 (R00489, EC 4.1.1.11). Catalysed by aspartate 1-decarboxylase: panD (W02_13030), panD1 (W02_31160).
5) (R)-Pantoate + beta-Alanine => Pantothenate. ATP + (R)-Pantoate + beta-Alanine <=> AMP + Diphosphate + Pantothenate (R02473, EC 6.3.2.1). Catalysed by pantoate--beta-alanine ligase: panC (W02_27840).

Molybdenum cofactor biosynthesis, GTP => molybdenum cofactor (module M00880, partly present)
1) GTP => (8S)-3',8-Cyclo-7,8-dihydroguanosine 5'-triphosphate. GTP + S-Adenosyl-L-methionine + Reduced acceptor <=> (8S)-3',8-Cyclo-7,8-dihydroguanosine 5'-triphosphate + 5'-Deoxyadenosine + L-Methionine + Acceptor (R09394, EC 4.1.99.22). Catalysed by GTP 3',8-cyclase: moaA (W02_41600).
2) (8S)-3',8-Cyclo-7,8-dihydroguanosine 5'-triphosphate => Precursor Z. (8S)-3',8-Cyclo-7,8-dihydroguanosine 5'-triphosphate + H2O <=> Precursor Z + Diphosphate (R11372, EC 4.6.1.17). Catalysed by cyclic pyranopterin monophosphate synthase: moaC (W02_41580).
3) Precursor Z => Molybdopterin. Reaction R09395.
4) Molybdopterin => Adenylated molybdopterin. ATP + Molybdopterin <=> Diphosphate + Adenylated molybdopterin (R09726, EC 2.7.7.75). Catalysed by molybdopterin adenylyltransferase: moaB (W02_08460).
5) Adenylated molybdopterin => Molybdoenzyme molybdenum cofactor. Adenylated molybdopterin + Molybdate <=> Molybdoenzyme molybdenum cofactor + AMP + H2O (R09735, EC 2.10.1.1). Catalysed by molybdopterin molybdotransferase: moeA (W02_15290).

Lipoic acid biosynthesis, plants and bacteria, octanoyl-ACP => dihydrolipoyl-E2/H (module M00881, partly present)
1) Octanoyl-[acp] => [Lipoyl-carrier protein E2]-N6-octanoyl-L-lysine. Reaction R12427.
2) [Lipoyl-carrier protein E2]-N6-octanoyl-L-lysine => Enzyme N6-(dihydrolipoyl)lysine. [Lipoyl-carrier protein E2]-N6-octanoyl-L-lysine + [Fe-S] cluster scaffold protein carrying a [4Fe-4S]2+ cluster + 2 S-Adenosyl-L-methionine + 2 Reduced [2Fe-2S] ferredoxin + 8 H+ <=> Enzyme N6-(dihydrolipoyl)lysine + [Fe-S] cluster scaffold protein + 2 Hydrogen sulfide + 4 Fe2+ + 2 L-Methionine + 2 5'-Deoxyadenosine + 2 Oxidized [2Fe-2S] ferredoxin (R12423, EC 2.8.1.8). Catalysed by lipoyl synthase: lipA (W02_06460).
3) From the substrate of step 1: Octanoyl-[acp] => [Glycine cleavage system H]-N6-octanoyl-L-lysine. Reaction R12428.
4) [Glycine cleavage system H]-N6-octanoyl-L-lysine => Dihydrolipoylprotein. [Glycine cleavage system H]-N6-octanoyl-L-lysine + [Fe-S] cluster scaffold protein carrying a [4Fe-4S]2+ cluster + 2 S-Adenosyl-L-methionine + 2 Reduced [2Fe-2S] ferredoxin + 8 H+ <=> Dihydrolipoylprotein + [Fe-S] cluster scaffold protein + 2 Hydrogen sulfide + 4 Fe2+ + 2 L-Methionine + 2 5'-Deoxyadenosine + 2 Oxidized [2Fe-2S] ferredoxin (R12424, EC 2.8.1.8). Catalysed by lipoyl synthase: lipA.

Further reactions
Uroporphyrinogen III => Precorrin 2. 2 S-Adenosyl-L-methionine + Uroporphyrinogen III <=> 2 S-Adenosyl-L-homocysteine + Precorrin 2 (R03194, EC 2.1.1.107). Catalysed by uroporphyrinogen III methyltransferase / synthase: hemD.
Demethylmenaquinol => Menaquinol. Demethylmenaquinol + S-Adenosyl-L-methionine <=> Menaquinol + S-Adenosyl-L-homocysteine (R09736, EC 2.1.1.163). Catalysed by demethylmenaquinone methyltransferase / 2-methoxy-6-polyprenyl-1,4-benzoquinol methylase: ubiE (W02_28410).
4-Hydroxybenzoate + all-trans-Polyprenyl diphosphate => 4-Hydroxy-3-polyprenylbenzoate. all-trans-Polyprenyl diphosphate + 4-Hydroxybenzoate <=> 4-Hydroxy-3-polyprenylbenzoate + Diphosphate (R05000, EC 2.5.1.39). Catalysed by 4-hydroxybenzoate polyprenyltransferase: ubiA (W02_30860).
2-Methoxy-6-all-trans-polyprenyl-1,4-benzoquinol => 5-Methoxy-2-methyl-3-(all-trans-polyprenyl)benzene-1,4-diol. S-Adenosyl-L-methionine + 2-Methoxy-6-all-trans-polyprenyl-1,4-benzoquinol <=> S-Adenosyl-L-homocysteine + 5-Methoxy-2-methyl-3-(all-trans-polyprenyl)benzene-1,4-diol (R09737, EC 2.1.1.201). Catalysed by demethylmenaquinone methyltransferase / 2-methoxy-6-polyprenyl-1,4-benzoquinol methylase: ubiE.
D-Mannose 1-phosphate => GDP-mannose. GTP + D-Mannose 1-phosphate <=> Diphosphate + GDP-mannose (R00885, EC 2.7.7.13). Catalysed by mannose-1-phosphate guanylyltransferase: W02_15800.
6-(Hydroxymethyl)-7,8-dihydropterin => Dihydropteroate. 6-(Hydroxymethyl)-7,8-dihydropterin + 4-Aminobenzoate <=> Dihydropteroate + H2O (R03066, EC 2.5.1.15). Catalysed by dihydropteroate synthase: folP (W02_08060).
6-Hydroxymethyl-7,8-dihydropterin diphosphate => Dihydropteroate. 6-Hydroxymethyl-7,8-dihydropterin diphosphate + 4-Aminobenzoate <=> Diphosphate + Dihydropteroate (R03067, EC 2.5.1.15). Catalysed by dihydropteroate synthase: folP.
Dihydropteroate => Dihydrofolate. ATP + Dihydropteroate + L-Glutamate <=> ADP + Orthophosphate + Dihydrofolate (R02237, EC 6.3.2.12, 6.3.2.17). Catalysed by dihydrofolate synthase / folylpolyglutamate synthase: folC (W02_41630).
D-Glucose 1-phosphate => UDP-glucose. UTP + D-Glucose 1-phosphate <=> Diphosphate + UDP-glucose (R00289, EC 2.7.7.9). Catalysed by UTP--glucose-1-phosphate uridylyltransferase: galU (W02_13990).
UDP-glucose => UDP-glucuronate. UDP-glucose + H2O + 2 NAD+ <=> UDP-glucuronate + 2 NADH + 2 H+ (R00286, EC 1.1.1.22). Catalysed by UDPglucose 6-dehydrogenase: udg (W02_21600).
L-Gulonate => L-Gulono-1,4-lactone. L-Gulono-1,4-lactone + H2O <=> L-Gulonate (R02933, EC 3.1.1.17). Catalysed by gluconolactonase: W02_17420.
3-Amino-2-oxopropyl phosphate => Pyridoxine phosphate. 3-Amino-2-oxopropyl phosphate + 1-Deoxy-D-xylulose 5-phosphate <=> Pyridoxine phosphate + Orthophosphate + 2 H2O (R05838, EC 2.6.99.2). Catalysed by pyridoxine 5-phosphate synthase: pdxJ (W02_21360).
8-Amino-7-oxononanoate => 7,8-Diaminononanoate. S-Adenosyl-L-methionine + 8-Amino-7-oxononanoate <=> S-Adenosyl-4-methylthio-2-oxobutanoate + 7,8-Diaminononanoate (R03231, EC 2.6.1.62). Catalysed by adenosylmethionine---8-amino-7-oxononanoate aminotransferase: bioA (W02_11930).
Dethiobiotin => Biotin. Dethiobiotin + Sulfur donor + 2 S-Adenosyl-L-methionine + 2 e- + 2 H+ <=> Biotin + 2 L-Methionine + 2 5'-Deoxyadenosine (R01078, EC 2.8.1.6). Catalysed by biotin synthase: bioB (W02_33610).
3-Sulfopyruvate => Sulfoacetaldehyde. 3-Sulfopyruvate <=> Sulfoacetaldehyde + CO2 (R05774, EC 4.1.1.79). Catalysed by sulfopyruvate decarboxylase subunit alpha: comD (W02_29490); sulfopyruvate decarboxylase subunit beta: comE (W02_29500).
Fe-coproporphyrin III => Heme. Fe-coproporphyrin III + 2 S-Adenosyl-L-methionine <=> Heme + 2 CO2 + 2 5'-Deoxyadenosine + 2 L-Methionine (R12002, EC 1.3.98.6). Catalysed by AdoMet-dependent heme synthase: W02_28360.
2-Methyl-6-solanyl-1,4-benzoquinol => Plastoquinol-9. S-Adenosyl-L-methionine + 2-Methyl-6-solanyl-1,4-benzoquinol <=> S-Adenosyl-L-homocysteine + Plastoquinol-9 (R10709, EC 2.1.1.295). Catalysed by MPBQ/MSBQ methyltransferase: W02_05090.
2-Methyl-6-phytylquinol => 2,3-Dimethyl-5-phytylquinol. 2-Methyl-6-phytylquinol + S-Adenosyl-L-methionine <=> 2,3-Dimethyl-5-phytylquinol + S-Adenosyl-L-homocysteine (R07501, EC 2.1.1.295). Catalysed by MPBQ/MSBQ methyltransferase: W02_05090.
GTP => 7,8-Dihydroneopterin 3'-triphosphate. GTP + H2O <=> 7,8-Dihydroneopterin 3'-triphosphate + Formate (R00424, EC 3.5.4.16). Catalysed by GTP cyclohydrolase IA: folE (W02_18050).
7,8-Dihydroneopterin 3'-triphosphate => 6-Pyruvoyltetrahydropterin. 7,8-Dihydroneopterin 3'-triphosphate <=> 6-Pyruvoyltetrahydropterin + Triphosphate (R04286, EC 4.2.3.12). Catalysed by 6-pyruvoyltetrahydropterin/6-carboxytetrahydropterin synthase: PTS (W02_18060).
4-Methyl-5-(2-phosphooxyethyl)thiazole + 4-Amino-5-hydroxymethyl-2-methylpyrimidine diphosphate => Thiamin monophosphate. 4-Amino-5-hydroxymethyl-2-methylpyrimidine diphosphate + 4-Methyl-5-(2-phosphooxyethyl)thiazole <=> Diphosphate + Thiamin monophosphate (R03223, EC 2.5.1.3). Catalysed by thiamine-phosphate pyrophosphorylase: thiE.
NAD+ => NADP+. ATP + NAD+ <=> ADP + NADP+ (R00104, EC 2.7.1.23). Catalysed by NAD+ kinase: ppnK (W02_06700).
Tetrahydrofolate <=> THF-L-glutamate. ATP + Tetrahydrofolate + L-Glutamate <=> ADP + Orthophosphate + THF-L-glutamate (R00942, EC 6.3.2.17). Catalysed by dihydrofolate synthase / folylpolyglutamate synthase: folC.
UDP-glucuronate <=> UDP-D-galacturonate (R01385, EC 5.1.3.6). Catalysed by UDP-glucuronate 4-epimerase: W02_21870.
Thiamine => 5-(2-Hydroxyethyl)-4-methylthiazole + 4-Amino-5-hydroxymethyl-2-methylpyrimidine. Thiamine + H2O <=> 4-Amino-5-hydroxymethyl-2-methylpyrimidine + 5-(2-Hydroxyethyl)-4-methylthiazole + H+ (R02133, EC 3.5.99.2). Catalysed by thiaminase (transcriptional activator TenA): W02_34500.
4-Amino-5-hydroxymethyl-2-methylpyrimidine => 4-Amino-2-methyl-5-(phosphooxymethyl)pyrimidine. ATP + 4-Amino-5-hydroxymethyl-2-methylpyrimidine <=> ADP + 4-Amino-2-methyl-5-(phosphooxymethyl)pyrimidine (R03471, EC 2.7.1.49). Catalysed by hydroxymethylpyrimidine/phosphomethylpyrimidine kinase: thiD.
Enzyme N6-(dihydrolipoyl)lysine <=> Enzyme N6-(lipoyl)lysine. Enzyme N6-(dihydrolipoyl)lysine + NAD+ <=> Enzyme N6-(lipoyl)lysine + NADH + H+ (R07618, EC 1.8.1.4). Catalysed by dihydrolipoyl dehydrogenase: lpd (W02_35560).
L-Methionine => S-Adenosyl-L-methionine. Orthophosphate + Diphosphate + S-Adenosyl-L-methionine <=> ATP + L-Methionine + H2O (R00177, EC 2.5.1.6). Catalysed by S-adenosylmethionine synthetase: metK (W02_30480).
Cob(I)alamin => Cobamide coenzyme. ATP + Cob(I)alamin <=> Triphosphate + Cobamide coenzyme (R01492, EC 2.5.1.17). Catalysed by cob(I)alamin adenosyltransferase: yvqK.
L-Cysteine => [Enzyme]-S-sulfanylcysteine. [Enzyme]-cysteine + L-Cysteine <=> [Enzyme]-S-sulfanylcysteine + L-Alanine (R07460, EC 2.8.1.7). Catalysed by cysteine desulfurase: iscS (W02_20070).
THF-polyglutamate <=> THF-polyglutamate. ATP + THF-polyglutamate(n) + L-Glutamate <=> ADP + Orthophosphate + THF-polyglutamate(n+1) (R04241, EC 6.3.2.17). Catalysed by dihydrofolate synthase / folylpolyglutamate synthase: folC.

Other genes on the map
folK (W02_27850): 2-amino-4-hydroxy-6-hydroxymethyldihydropteridine diphosphokinase [K00950; EC 2.7.6.3]

Modules complete in this genome
Adenine ribonucleotide biosynthesis, IMP => ADP,ATP (M00049)
Pyrimidine ribonucleotide biosynthesis, UMP => UDP/UTP,CDP/CTP (M00052)
C1-unit interconversion, prokaryotes (M00140)
Coenzyme A biosynthesis, pantothenate => CoA (M00120)
Thiamine biosynthesis, archaea, AIR (+ NAD+) => TMP/TPP (M00896)
